# Quorum sensing - Bifidobacterium longum subsp. longum BBMN68
KEGG pathway blb02024
Organism: Bifidobacterium longum subsp. longum BBMN68 (Prokaryotes > Bacteria > Actinomycetota > Bifidobacterium)
Projected from a reference pathway through KEGG orthologs, so not all of it need apply to this organism.
Class: Cellular Processes > Cellular community - prokaryotes

Quorum sensing (QS) is a regulatory system that allows bacteria to share information about cell density and adjust gene expression accordingly. All QS bacteria produce and release chemical signal molecules called autoinducers (AIs) that increase in concentration as a function of cell density. The most commonly studied AIs belong to one of the following three categories: acylated homoserine lactones, also referred to as AI-1, used by Gram-negative bacteria; peptide signals, used by Gram-positive bacteria; and AI-2, used by both Gram-negative and Gram-positive bacteria. QS can be divided into at least 4 steps: production of AIs by the bacterial cell; release of AIs, either actively or passively, into the surrounding environment; recognition of AIs by specific receptors; and leading to changes in gene regulation once they exceed a threshold concentration. The processes controlled by QS include virulence, competence, conjugation, antibiotic production, motility, sporulation, and biofilm formation.

## Interactions and regulation (reference wiring, genes placed by orthology)
- Key: -> activation, -| inhibition, => induced expression, =| repressed expression, --- binding, -+- dissociation, ..> indirect effect, -/- lost interaction, ... state change.
- luxS is linked to R-THMF (relation type not given)

## Genes
- luxS (BBMN68_914): LuxS [K07173; EC 4.4.1.21]
- trpE (BBMN68_380): TrpE [K01657; EC 4.1.3.27]
- aroG1 (BBMN68_1082): AroG1 [K01626; EC 2.5.1.54]
- aroG2 (BBMN68_1083): AroG2 [K01626; EC 2.5.1.54]
- BBMN68_440: Hypothetical protein [K07667]
- potD (BBMN68_1106): PotD [K02055]
- potC (BBMN68_1104): PotC [K02053]
- potB (BBMN68_1105): PotB [K02054]
- potA (BBMN68_1103): PotA [K02052]
- livK (BBMN68_1747): LivK [K01999]
- livH (BBMN68_1748): LivH [K01997]
- livM (BBMN68_1749): LivM [K01998]
- livG (BBMN68_1750): LivG [K01995]
- livF (BBMN68_1751): LivF [K01996]
- acsA2 (BBMN68_1028): AcsA2 [K01897; EC 6.2.1.3]
- acsA3 (BBMN68_1781): AcsA3 [K01897; EC 6.2.1.3]
- caiC (BBMN68_369): CaiC [K01897; EC 6.2.1.3]
- acsA1 (BBMN68_598): AcsA1 [K01897; EC 6.2.1.3]
- crp (BBMN68_982): Crp [K10914]
- oppA1 (BBMN68_277): OppA1 [K15580]
- BBMN68_903: Hypothetical protein [K15580]
- dppB2 (BBMN68_278): DppB2 [K15581]
- dppC2 (BBMN68_279): DppC2 [K15582]
- appF2 (BBMN68_280): AppF2 [K10823, K15583]
- ddpA1 (BBMN68_236): DDpA1 [K02035]
- ddpA2 (BBMN68_923): DDpA2 [K02035]
- dppB1 (BBMN68_237): DppB1 [K02033]
- dppB3 (BBMN68_922): DppB3 [K02033]
- dppC1 (BBMN68_238): DppC1 [K02034]
- dppC3 (BBMN68_921): DppC3 [K02034]
- appF1 (BBMN68_239): AppF1 [K02031]
- dppD (BBMN68_920): DppD [K02031]
- appF3 (BBMN68_919): AppF3 [K02032]
- yidC2 (BBMN68_1374): YidC2 [K03217]
- secE (BBMN68_1545): SecE [K03073]
- secG (BBMN68_401): SecG [K03075]
- secY (BBMN68_1635): SecY [K03076]
- yajC (BBMN68_420): YajC [K03210]
- secA (BBMN68_308): SecA [K03070; EC 7.4.2.8]
- ftsY (BBMN68_1181): FtsY [K03110]
- ffh (BBMN68_1066): FFh [K03106; EC 3.6.5.4]
